One subsystem of Path2Models BMID000000141697, a genome-scale metabolic model of Blattabacterium sp. (Mastotermes darwiniensis) str. MADAR: 7 reactions and 7 genes.
The model assigns no subsystems; reactions are grouped by the KEGG pathway of their KEGG reaction, so a group may be only a fragment of its pathway. Arrows are two-way because the pipeline did not curate directions.

1. 4-(2-carboxyphenyl)-4-oxobutanoyl-CoA dehydratase (cyclizing), EC 4.1.3.36
   H2O + 1,4-dihydroxy-2-naphthoyl-CoA(4-) <-> H(+) + 4-(2'-carboxyphenyl)-4-oxobutyryl-CoA  (intracellular)
   Genes: MADAR_348
   KEGG R07263

2. O-Succinylbenzoate:CoA ligase (AMP-forming), EC 6.2.1.26
   diphosphate(3-) + AMP + 4-(2'-carboxyphenyl)-4-oxobutyryl-CoA <-> CoA + 2-succinatobenzoate + ATP  (intracellular)
   Genes: MADAR_344
   KEGG R04030

3. chorismate hydroxymutase, EC 5.4.4.2, 5.4.99.6
   chorismate(2-) <-> isochorismate(2-)  (intracellular)
   Genes: MADAR_421
   KEGG R01717

4. 2-succinyl-5-enolpyruvyl-6-hydroxy-3-cyclohexene-1-carboxylate synthase, EC 2.2.1.9
   H(+) + 2-oxoglutarate + isochorismate(2-) <-> CO(2) + 2-succinyl-5-enolpyruvyl-6-hydroxy-3-cyclohexene-1-carboxylate  (intracellular)
   Genes: MADAR_549
   KEGG R08165

5. all-trans-polyprenyl diphosphate:1,4-dihydroxy-2-naphthoate polyprenyltransferase, EC 2.5.1.74
   1,4-dihydroxy-2-naphthoate + all-trans-Octaprenyl diphosphate <-> diphosphate(3-) + CO(2) + 2-Demethylmenaquinone  (intracellular)
   Genes: MADAR_347
   KEGG R05617

6. R06858, EC 2.5.1.-
   1,4-dihydroxy-2-naphthoate + Phytyl diphosphate <-> diphosphate(3-) + CO(2) + demethylphylloquinone  (intracellular)
   Genes: MADAR_347
   KEGG R06858

7. L-tyrosine:2-oxoglutarate aminotransferase, EC 2.6.1.1, 2.6.1.5, 2.6.1.57, 2.6.1.9
   2-oxoglutarate + L-tyrosine zwitterion <-> 3-(4-hydroxyphenyl)pyruvate + L-glutamate  (intracellular)
   Genes: MADAR_088 or MADAR_159
   KEGG R00734

Genes: MADAR_348, MADAR_344, MADAR_549, MADAR_421, MADAR_347, MADAR_088, MADAR_159

Subsystem: Ubiquinone and other terpenoid-quinone biosynthesis